One subsystem of KBase model GCF_000179035.2, a genome-scale metabolic model of Mycoplasma suis str. Illinois: 18 reactions and 10 genes.
The model file names no subsystems; reactions are grouped by the subsystem or pathway that their identifiers have in BiGG, VMH, KEGG or MetaCyc, so a group may be only a fragment of its pathway.

1. ATP:deoxyuridine 5'-phosphotransferase, EC 2.7.1.21
   ATP + Deoxyuridine ⇌ ADP + H+ + dUMP  (cytosol)
   Genes: MSU_RS00315
   KEGG R02099

2. dCTP aminohydrolase (dUMP-forming), EC 3.5.4.30
   PPi + NH3 + H+ + dUMP → 2 H2O + dCTP  (cytosol)
   KEGG R07307

3. ATP:thymidine 5'-phosphotransferase, EC 2.7.1.21
   ATP + Thymidine ⇌ ADP + H+ + dTMP  (cytosol)
   Genes: MSU_RS00315
   KEGG R01567

4. ATP:dTMP phosphotransferase, EC 2.7.4.12, 2.7.4.13, 2.7.4.9
   ATP + H+ + dTMP ⇌ ADP + dTDP  (cytosol)
   Genes: MSU_RS04045
   KEGG R02094

5. deoxyuridine:orthophosphate 2-deoxy-D-ribosyltransferase, EC 2.4.2.1, 2.4.2.23, 2.4.2.3
   Phosphate + Deoxyuridine ⇌ Uracil + deoxyribose-1-phosphate  (cytosol)
   Genes: MSU_RS00350
   KEGG R02484

6. uracil hydro-lyase (adding D-ribose 5-phosphate;pseudouridine-5'-phosphate-forming), EC 3.2.-.-, 4.2.1.70
   Uracil + ribose-5-phosphate → H2O + Pseudouridine 5'-phosphate  (cytosol)
   Genes: MSU_RS01390
   KEGG R01055

7. UMP:diphosphate phospho-alpha-D-ribosyltransferase, EC 2.4.2.9
   Uracil + PRPP → PPi + H+ + UMP  (cytosol)
   Genes: MSU_RS04270
   KEGG R00966

8. UTP:uridine 5'-phosphotransferase, EC 2.7.1.48
   UDP + H+ + UMP → UTP + Uridine  (cytosol)
   KEGG R00967

9. UTP:L-glutamine amido-ligase (ADP-forming), EC 6.3.4.2
   H2O + ATP + L-Glutamine + UTP ⇌ ADP + Phosphate + L-Glutamate + CTP + 2 H+  (cytosol)
   Genes: MSU_RS01770
   KEGG R00573

10. UTP:ammonia ligase(ADP-forming), EC 6.3.4.2
   ATP + NH3 + UTP ⇌ ADP + Phosphate + CTP + 2 H+  (cytosol)
   Genes: MSU_RS01770
   KEGG R00571

11. CTP diphosphohydrolase (diphosphate-forming), EC 3.6.1.-, 3.6.1.65, 3.6.1.8
   PPi + CMP + 2 H+ → H2O + CTP  (cytosol)
   KEGG R00515

12. (S)-Dihydroorotate amidohydrolase, EC 3.5.2.3
   H+ + N-Carbamoyl-L-aspartate → H2O + S-Dihydroorotate  (cytosol)
   KEGG R01993

13. (S)-dihydroorotate:fumarate oxidoreductase, EC 1.3.3.1, 1.3.98.1
   O2 + S-Dihydroorotate → H2O2 + Orotate  (cytosol)
   KEGG R01867

14. Orotidine-5'-phosphate:diphosphate phospho-alpha-D-ribosyl-transferase, EC 2.4.2.10
   PRPP + Orotate → PPi + H+ + Orotidylic acid  (cytosol)
   KEGG R01870

15. orotidine-5'-phosphate carboxy-lyase (UMP-forming), EC 4.1.1.23
   H+ + Orotidylic acid → CO2 + UMP  (cytosol)
   KEGG R00965

16. 2'-Deoxycytidine diphosphate:oxidized-thioredoxin 2'-oxidoreductase, EC 1.17.4.1
   CDP + trdrd → H2O + dCDP + trdox  (cytosol)
   Genes: MSU_RS01515 and MSU_RS01520 and MSU_RS01510
   KEGG R02024

17. NADPH:oxidized-thioredoxin oxidoreductase, EC 1.6.4.5, 1.8.1.9
   NADPH + H+ + trdox ⇌ NADP + trdrd  (cytosol)
   Genes: MSU_RS02360
   KEGG R02016

18. 2'-Deoxyuridine 5'-diphosphate:oxidized-thioredoxin 2'-oxidoreductase, EC 1.17.4.1
   UDP + trdrd → H2O + dUDP + trdox  (cytosol)
   Genes: MSU_RS01515 and MSU_RS01520 and MSU_RS01510
   KEGG R02018

Subsystem: Pyrimidine metabolism